One subsystem of Generated by homology with MetaCyc database (JunGeng/Microbiota-D3), a genome-scale metabolic model of Bacteroides xylanisolvens: 10 reactions and 8 genes.

- 1-(5-phospho-beta-D-ribosyl)-ATP + H2O → 1-(5-phospho-beta-D-ribosyl)-AMP + diphosphate + 2 H+ in the system. phosphoribosyl-ATP pyrophosphatase;phosphoribosyl-ATP pyrophosphohydrolase (EC 3.6.1.31), encoded by WP_004304029.1. Rhea 22829; KEGG R04035.
- 1-(5-phospho-beta-D-ribosyl)-AMP + H2O → 1-(5-phospho-beta-D-ribosyl)-5-[(5-phosphoribosylamino)methylideneamino]imidazole-4-carboxamide in the system. phosphoribosyl-AMP cyclohydrolase (EC 3.5.4.19), encoded by WP_004304029.1. Rhea 20050; KEGG R04037.
- 1-(5-phospho-beta-D-ribosyl)-5-[(5-phosphoribosylamino)methylideneamino]imidazole-4-carboxamide → phosphoribulosylformimino-AICAR-phosphate in the system. N1-((5'-phosphoribosyl)-formimino)-5-iminoimidazole-4-carboxyamide ribonucleotide isomerase;1-(5-phosphoribosyl)-5-[(5-phosphoribosylamino)methylideneamino]imidazole-4-carboxamide isomerase;phosphoribosyl-formimino-5-aminoimidazole-4-carboxamide ribonucleotide isomerase (EC 5.3.1.16), encoded by WP_004304030.1. Rhea 15470; KEGG R04640.
- L-glutamine + phosphoribulosylformimino-AICAR-phosphate → 5-amino-1-(5-phospho-D-ribosyl)imidazole-4-carboxamide + D-erythro-imidazole-glycerol-phosphate + L-glutamate + H+ in the system. imidazole-glycerol-phosphate synthase;imidazole glycerol phosphate synthase (EC 4.3.2.10), encoded by WP_134985303.1 or WP_141409402.1. Rhea 24793; KEGG R04558.
- D-erythro-imidazole-glycerol-phosphate → imidazole acetol-phosphate + H2O in the system. imidazoleglycerol-phosphate dehydratase;imidazoleglycerolphosphate dehydratase;imidazoleglycerol phosphate dehydratase (EC 4.2.1.19), encoded by WP_008021762.1. Rhea 11041; KEGG R03457.
- 2-oxoglutarate + L-histidinol phosphate ⇌ L-glutamate + imidazole acetol-phosphate in the system. histidinol-phosphate aminotransferase;histidinol phosphate aminotransferase;L-histidinol-phosphate:2-oxoglutarate aminotransferase (EC 2.6.1.9), encoded by WP_032811831.1. Rhea 23747; KEGG R03243.
- L-histidinol phosphate + H2O → histidinol + phosphate in the system. L-histidinol-phosphate phosphatase;histidinol-phosphatase;histidinol phosphate phosphatase (EC 3.1.3.15), encoded by WP_008021762.1. Rhea 14466; KEGG R03013.
- histidinol + NAD+ ⇌ histidinal + NADH + H+ in the system. histidinol dehydrogenase, encoded by hisD [WP_141409099.1]. PMID 8037463, 22303266. Rhea 33799; KEGG R03012.
- histidinal + NAD+ + H2O → L-histidine + NADH + 2 H+ in the system. histidinol dehydrogenase;histidinal dehydrogenase, encoded by hisD [WP_141409099.1]. PMID 8037463, 22303266. Rhea 33804; KEGG R01163.
- 1-(5-phospho-beta-D-ribosyl)-ATP + diphosphate ⇌ ATP + H+ + 5-phospho-alpha-D-ribose 1-diphosphate in the system. ATP-phosphoribosyl  transferase;ATP PPRTase;ATP-phosphoribosyl transferase;ATP phosphoribosyltransferase (EC 2.4.2.17), encoded by WP_004310813.1. Rhea 18476; KEGG R01071.

Subsystem: L-histidine biosynthesis